Lreu_ca_standardlized (Lactobacillus_reuteri_MM41A_GEM): Anaplerotic Reactions
Organism: Limosilactobacillus reuteri
3 reactions and 4 genes.
The model file names no subsystems; reactions are grouped by the subsystem or pathway that their identifiers have in BiGG, VMH, KEGG or MetaCyc, so a group may be only a fragment of its pathway.

reaction | equation | compartment | EC | gene rule | PMID
Malic enzyme (NAD) | L-Malate + NAD+ => CO2 + NADH + Pyruvate | cytosol | 1.1.1.38, 1.1.1.39 | G_MBLCLPDI_01690 | -
Inorganic diphosphatase | H2O + Diphosphate => H+ + 2 Phosphate | cytosol | 3.6.1.1 | G_MBLCLPDI_00222 or G_MBLCLPDI_00367 or G_MBLCLPDI_00873 | -
Inorganic triphosphatase | H2O + Inorganic triphosphate => H+ + Phosphate + Diphosphate | cytosol | 3.6.1.25 | G_MBLCLPDI_00222 or G_MBLCLPDI_00367 | -